One subsystem of P_melaninogenica (behzadk/ParaGEM), a genome-scale metabolic model of an organism or community that the file does not name: 11 reactions and 11 genes.
The model file names no subsystems; reactions are grouped by the subsystem or pathway that their identifiers have in BiGG, VMH, KEGG or MetaCyc, so a group may be only a fragment of its pathway.

reaction | equation | compartment | EC | gene rule | PMID
Cytochrome oxidase bd (ubiquinol-8: 2 protons) | 2 H+ [cytosol] + 0.5 O2 [cytosol] + Ubiquinol-8 [cytosol] => H2O [cytosol] + Ubiquinone-8 [cytosol] + 2 H+ [extracellular space] | several | - | ADK95514_1 and ADK96248_1 | -
Cytochrome oxidase bd (ubiquinol-8: 2 protons) (periplasm) | 2 H+ [cytosol] + 0.5 O2 [cytosol] + Ubiquinol-8 [cytosol] => H2O [cytosol] + Ubiquinone-8 [cytosol] + 2 H+ [periplasm] | several | - | ADK95514_1 and ADK96248_1 | -
L-Lactate dehydrogenase (ubiquinone) | L-Lactate + Ubiquinone-8 => Pyruvate + Ubiquinol-8 | cytosol | 1.1.2.3 | ADK96069_1 | -
NADH dehydrogenase (ubiquinone-8 ) | H+ + NADH + Ubiquinone-8 => NAD+ + Ubiquinol-8 | cytosol | - | ADK95503_1 or ADK95862_1 | -
NADH dehydrogenase (demethylmenaquinone-8 & 0 protons) | 2-Demethylmenaquinone 8 + H+ + NADH => 2-Demethylmenaquinol 8 + NAD+ | cytosol | - | ADK95503_1 | -
QRr | H+ + NADPH + Ubiquinone => NADP+ + Ubiquinol | cytosol | - | ADK97046_1 | -
Tetrathionate Dehydrogenase ubiquinone 8  periplasm | Ubiquinol-8 [cytosol] + Tetrathionate [periplasm] => Ubiquinone-8 [cytosol] + 2 H+ [periplasm] + 2 Thiosulfate [periplasm] | several | - | - | -
Thioredoxin reductase (NADPH) | H+ + NADPH + Oxidized thioredoxin => NADP+ + Reduced thioredoxin | cytosol | 1.8.1.9 | ADK95290_1 or ADK95374_1 or ADK95942_1 or ADK96764_1 or (ADK95290_1 and ADK96764_1) or (ADK95483_1 and ADK96764_1) | -
Cytochrome oxidase bd (menaquinol-8: 2 protons) (periplasm) | 2 H+ [cytosol] + Menaquinol 8 [cytosol] + 0.5 O2 [cytosol] => H2O [cytosol] + Menaquinone 8 [cytosol] + 2 H+ [periplasm] | several | - | ADK95514_1 and ADK96248_1 | -
L-Lactate dehydrogenase (menaquinone) | L-Lactate + Menaquinone 8 => Menaquinol 8 + Pyruvate | cytosol | 1.1.2.3 | ADK96069_1 | -
NADH dehydrogenase (menaquinone-8 & 0 protons) | H+ + Menaquinone 8 + NADH => Menaquinol 8 + NAD+ | cytosol | - | ADK95503_1 | -

Genes: ADK95514_1, ADK96248_1, ADK96069_1, ADK95503_1, ADK95862_1, ADK97046_1, ADK95290_1, ADK95374_1, ADK95942_1, ADK96764_1, ADK95483_1

Subsystem: Oxidative Phosphorylation